Metabolic pathways - Paracoccus zhejiangensis (part 6 of 9)
KEGG pathway pzh01100
Organism: Paracoccus zhejiangensis (Prokaryotes > Bacteria > Alphaproteobacteria > Paracoccus)
Projected from a reference pathway through KEGG orthologs, so not all of it need apply to this organism.

## Further reactions
Glutaryl-CoA <=> Crotonoyl-CoA. Glutaryl-CoA + Electron-transferring flavoprotein <=> Crotonoyl-CoA + Reduced electron-transferring flavoprotein + CO2 (R02488, EC 1.3.8.6). Catalysed by glutaryl-CoA dehydrogenase: CX676_20470, CX676_20620.
Chorismate <=> Isochorismate (R01717, EC 5.4.4.2). Catalysed by isochorismate synthase: CX676_10970.
D-Lysine <=> 6-Amino-2-oxohexanoate (R13034). Catalysed by D-lysine oxidase: CX676_02715, CX676_02730.
N6-(L-1,3-Dicarboxypropyl)-L-lysine <=> L-Lysine. N6-(L-1,3-Dicarboxypropyl)-L-lysine + NAD+ + H2O <=> L-Lysine + 2-Oxoglutarate + NADH + H+ (R00715, EC 1.5.1.7). Catalysed by saccharopine dehydrogenase (NAD+, L-lysine forming): CX676_12800.
Demethylmenaquinol <=> Menaquinol. Demethylmenaquinol + S-Adenosyl-L-methionine <=> Menaquinol + S-Adenosyl-L-homocysteine (R09736, EC 2.1.1.163). Catalysed by demethylmenaquinone methyltransferase / 2-methoxy-6-polyprenyl-1,4-benzoquinol methylase: CX676_11835.
UDP-glucose <=> UDP-glucuronate. UDP-glucose + H2O + 2 NAD+ <=> UDP-glucuronate + 2 NADH + 2 H+ (R00286, EC 1.1.1.22). Catalysed by UDPglucose 6-dehydrogenase: CX676_19590.
D-Xylulose <=> D-Xylulose 5-phosphate. ATP + D-Xylulose <=> ADP + D-Xylulose 5-phosphate (R01639, EC 2.7.1.17). Catalysed by xylulokinase: xylB (CX676_07870).
trans-Cinnamate <=> cis-3-(3-Carboxyethenyl)-3,5-cyclohexadiene-1,2-diol. trans-Cinnamate + Oxygen + NADH + H+ <=> cis-3-(3-Carboxyethenyl)-3,5-cyclohexadiene-1,2-diol + NAD+ (R06783, EC 1.14.12.19). Catalysed by 3-phenylpropionate/trans-cinnamate dioxygenase ferredoxin reductase component: CX676_17840.
Coproporphyrin III <=> Fe-coproporphyrin III. Fe-coproporphyrin III + 2 H+ <=> Coproporphyrin III + Fe2+ (R11329, EC 4.99.1.9). Catalysed by protoporphyrin/coproporphyrin ferrochelatase: CX676_11400.
(Z)-But-2-ene-1,2,3-tricarboxylate <=> (2S,3R)-3-Hydroxybutane-1,2,3-tricarboxylate. (2S,3R)-3-Hydroxybutane-1,2,3-tricarboxylate <=> (Z)-But-2-ene-1,2,3-tricarboxylate + H2O (R04425, EC 4.2.1.99). Catalysed by aconitate hydratase A / 2-methylisocitrate dehydratase: CX676_15400, acnA.
L-Galactose <=> L-Galactono-1,4-lactone. L-Galactose + NAD+ <=> L-Galactono-1,4-lactone + NADH + H+ (R07675, EC 1.1.1.122). Catalysed by D-threo-aldose 1-dehydrogenase: CX676_00475.
Oxaloacetate <=> L-Aspartate. L-Aspartate + 2-Oxoglutarate <=> Oxaloacetate + L-Glutamate (R00355, EC 2.6.1.1). Catalysed by aspartate aminotransferase: CX676_01205; aspartate aminotransferase: CX676_16825.
Glycine <=> 5-Aminolevulinate. Succinyl-CoA + Glycine <=> 5-Aminolevulinate + CoA + CO2 (R00830, EC 2.3.1.37). Catalysed by 5-aminolevulinate synthase: hemA (CX676_07170).
Anthraniloyl-CoA <=> 2-Methylquinolin-4-ol. Anthraniloyl-CoA + 2 Malonyl-CoA <=> 2-Methylquinolin-4-ol + 3 CO2 + 3 CoA (R12049, EC 2.3.1.-). Catalysed by acyl carrier protein: CX676_04205, CX676_07520.
Indoleglycerol phosphate <=> Indole. Indoleglycerol phosphate <=> Indole + D-Glyceraldehyde 3-phosphate (R02340, EC 4.2.1.20). Catalysed by tryptophan synthase alpha chain: CX676_03185; tryptophan synthase beta chain: trpB.
7-Cyano-7-carbaguanine <=> 7-Aminomethyl-7-carbaguanine. 7-Aminomethyl-7-carbaguanine + 2 NADP+ <=> 7-Cyano-7-carbaguanine + 2 NADPH + 2 H+ (R07605, EC 1.7.1.13). Catalysed by 7-cyano-7-deazaguanine reductase: CX676_07180.
Acetate <=> Acetyl-CoA. ATP + Acetate + CoA <=> AMP + Diphosphate + Acetyl-CoA (R00235, EC 6.2.1.1). Catalysed by acetyl-CoA synthetase: acs (CX676_03115), CX676_05595, CX676_12075.
5,10-Methylenetetrahydrofolate <=> 5-Methyltetrahydrofolate. 5-Methyltetrahydrofolate + NAD+ <=> 5,10-Methylenetetrahydrofolate + NADH + H+ (R07168, EC 1.5.1.54). Catalysed by methylenetetrahydrofolate reductase (NADH): metF (CX676_02035), CX676_07030.
Thiamin monophosphate <=> Thiamine. Thiamin monophosphate + H2O <=> Thiamine + Orthophosphate (R02135, EC 3.1.3.1). Catalysed by alkaline phosphatase: CX676_07080.
Thiamine <=> Thiamin diphosphate. ATP + Thiamine <=> AMP + Thiamin diphosphate (R00619, EC 2.7.6.2). Catalysed by thiamine pyrophosphokinase: CX676_01985.
2-trans,6-trans-Farnesal <=> Farnesoic acid. 2-trans,6-trans-Farnesal + NAD+ + H2O <=> Farnesoic acid + NADH + H+ (R08146, EC 1.2.1.3). Catalysed by aldehyde dehydrogenase (NAD+): CX676_08440, CX676_11095, CX676_18165.
(S)-Malate <=> Glyoxylate. (S)-Malate + CoA <=> Acetyl-CoA + H2O + Glyoxylate (R00472, EC 2.3.3.9). Catalysed by malate synthase: CX676_04930.
5-Hydroxyisourate <=> 5-Hydroxy-2-oxo-4-ureido-2,5-dihydro-1H-imidazole-5-carboxylate. 5-Hydroxyisourate + H2O <=> 5-Hydroxy-2-oxo-4-ureido-2,5-dihydro-1H-imidazole-5-carboxylate (R06601, EC 3.5.2.17). Catalysed by 5-hydroxyisourate hydrolase: uraH (CX676_05745).
(S)-Allantoin <=> Allantoate. (S)-Allantoin + H2O <=> Allantoate (R02425, EC 3.5.2.5). Catalysed by allantoinase: CX676_03240.
Maleic acid <=> Fumarate (R01087, EC 5.2.1.1). Catalysed by maleate isomerase: CX676_02830, CX676_14745.
Starch <=> Maltodextrin. Starch + n H2O <=> (n+1) Maltodextrin (R11261, EC 3.2.1.68). Catalysed by isoamylase: glgX (CX676_17160).
L-Threonine <=> 2-Oxobutanoate. L-Threonine <=> 2-Oxobutanoate + Ammonia (R00996, EC 4.3.1.19). Catalysed by threonine dehydratase: CX676_02835, CX676_09575, CX676_10440.
(Gal)1 (GlcNAc)2 (S)1 <=> (Gal)1 (GlcNAc)1 (S)1. G13074 + H2O <=> G01391 + N-Acetyl-D-glucosamine (R07809, EC 3.2.1.52). Catalysed by hexosaminidase: CX676_08815.
(Gal)1 (GlcNAc)2 (S)2 <=> (Gal)1 (GlcNAc)1 (S)1. G13073 + H2O <=> G01391 + N-Acetyl-D-glucosamine 6-sulfate (R07810, EC 3.2.1.52). Catalysed by hexosaminidase: CX676_08815.
S-Adenosyl-L-homocysteine <=> S-Ribosyl-L-homocysteine. S-Adenosyl-L-homocysteine + H2O <=> S-Ribosyl-L-homocysteine + Adenine (R00194, EC 3.2.2.9). Catalysed by adenosylhomocysteine nucleosidase: CX676_10605.
Ammonia <=> L-Glutamine. ATP + L-Glutamate + Ammonia <=> ADP + Orthophosphate + L-Glutamine (R00253, EC 6.3.1.2). Catalysed by glutamine synthetase: glnT (CX676_01700), glnA (CX676_09285), CX676_09565, CX676_09645, CX676_15765.
(2R)-3-Sulfolactate <=> 3-Sulfopyruvate. (2R)-3-Sulfolactate + NAD+ <=> 3-Sulfopyruvate + NADH + H+ (R07136, EC 1.1.1.37). Catalysed by malate dehydrogenase: mdh.
Propanoyl-CoA <=> Propenoyl-CoA. Electron-transferring flavoprotein + Propanoyl-CoA <=> Reduced electron-transferring flavoprotein + Propenoyl-CoA (R04432, EC 1.3.8.1). Catalysed by butyryl-CoA dehydrogenase: CX676_12090.
3-Oxopropanoate <=> Acetyl-CoA. 3-Oxopropanoate + CoA + NAD+ <=> Acetyl-CoA + CO2 + NADH + H+ (R00705, EC 1.2.1.18, 1.2.1.27). Catalysed by malonate-semialdehyde dehydrogenase (acetylating) / methylmalonate-semialdehyde dehydrogenase: mmsA (CX676_09410).
3-Oxopropanoate <=> Acetyl-CoA. 3-Oxopropanoate + CoA + NADP+ <=> Acetyl-CoA + CO2 + NADPH + H+ (R00706, EC 1.2.1.18). Catalysed by malonate-semialdehyde dehydrogenase (acetylating) / methylmalonate-semialdehyde dehydrogenase: mmsA.
O-Phospho-L-homoserine <=> L-Threonine. O-Phospho-L-homoserine + H2O <=> L-Threonine + Orthophosphate (R01466, EC 4.2.3.1). Catalysed by threonine synthase: CX676_11185.
Trimethylamine <=> 2-(Methylthio)ethanesulfonate. Trimethylamine + Coenzyme M <=> 2-(Methylthio)ethanesulfonate + Dimethylamine (R09124, EC 2.1.1.250). Catalysed by trimethylamine---corrinoid protein Co-methyltransferase: CX676_03920, CX676_11730.
D-Altronate <=> 2-Dehydro-3-deoxy-D-gluconate. D-Altronate <=> 2-Dehydro-3-deoxy-D-gluconate + H2O (R01540, EC 4.2.1.7). Catalysed by altronate dehydratase large subunit: CX676_00530.
Acetoacetate <=> (R)-3-Hydroxybutanoate. (R)-3-Hydroxybutanoate + NAD+ <=> Acetoacetate + NADH + H+ (R01361, EC 1.1.1.30). Catalysed by 3-hydroxybutyrate dehydrogenase: CX676_01190.
3-Aminopropanal <=> beta-Alanine. 3-Aminopropanal + NAD+ + H2O <=> beta-Alanine + NADH + H+ (R00904, EC 1.2.1.3). Catalysed by aldehyde dehydrogenase (NAD+): CX676_08440, CX676_11095, CX676_18165.
1,7-Dimethylxanthine <=> 7-Methylxanthine. 1,7-Dimethylxanthine + NADH + H+ + Oxygen <=> 7-Methylxanthine + NAD+ + Formaldehyde + H2O (R07957, EC 1.14.13.178). Catalysed by methylxanthine N1-demethylase: CX676_16200.
1,7-Dimethylxanthine <=> 7-Methylxanthine. 1,7-Dimethylxanthine + NADPH + H+ + Oxygen <=> 7-Methylxanthine + NADP+ + Formaldehyde + H2O (R07958, EC 1.14.13.178). Catalysed by methylxanthine N1-demethylase: CX676_16200.
Caffeine <=> Theobromine. Caffeine + NADH + H+ + Oxygen <=> Theobromine + NAD+ + Formaldehyde + H2O (R07955, EC 1.14.13.178). Catalysed by methylxanthine N1-demethylase: CX676_16200.
Caffeine <=> Theobromine. Caffeine + NADPH + H+ + Oxygen <=> Theobromine + NADP+ + Formaldehyde + H2O (R07956, EC 1.14.13.178). Catalysed by methylxanthine N1-demethylase: CX676_16200.
8-Amino-7-(carboxyamino)nonanoate <=> Dethiobiotin. 8-Amino-7-(carboxyamino)nonanoate + ATP <=> Dethiobiotin + ADP + Orthophosphate (R12934, EC 6.3.3.3). Catalysed by dethiobiotin synthetase: bioD.
1D-myo-Inositol 3-phosphate <=> myo-Inositol. 1D-myo-Inositol 3-phosphate + H2O <=> myo-Inositol + Orthophosphate (R01187, EC 3.1.3.25). Catalysed by myo-inositol-1(or 4)-monophosphatase: CX676_02045, CX676_09620, CX676_13825.
Agmatine <=> Putrescine. Agmatine + H2O <=> Putrescine + Urea (R01157, EC 3.5.3.11). Catalysed by agmatinase: speB (CX676_01475).
gamma-L-Glutamylputrescine <=> gamma-Glutamyl-gamma-aminobutyraldehyde. gamma-L-Glutamylputrescine + H2O + Oxygen <=> gamma-Glutamyl-gamma-aminobutyraldehyde + Ammonia + Hydrogen peroxide (R07415, EC 1.4.3.-). Catalysed by gamma-glutamylputrescine oxidase: CX676_09555.
1-Acyl-sn-glycerol 3-phosphate <=> Phosphatidate. Phosphatidate + CoA <=> 1-Acyl-sn-glycerol 3-phosphate + Acyl-CoA (R02241, EC 2.3.1.51). Catalysed by 1-acyl-sn-glycerol-3-phosphate acyltransferase: CX676_11545.
2,5-Dioxopentanoate <=> 2-Oxoglutarate. 2,5-Dioxopentanoate + NADP+ + H2O <=> 2-Oxoglutarate + NADPH + H+ (R00264, EC 1.2.1.26, 1.2.1.3). Catalysed by aldehyde dehydrogenase (NAD+): CX676_08440, CX676_11095, CX676_18165; 2,5-dioxopentanoate dehydrogenase: CX676_13320.
(S)-1-Pyrroline-5-carboxylate <=> L-Proline. L-Proline + NAD+ <=> (S)-1-Pyrroline-5-carboxylate + NADH + H+ (R01248, EC 1.5.1.2). Catalysed by pyrroline-5-carboxylate reductase: CX676_00170, CX676_10845.
Prephenate <=> 3-(4-Hydroxyphenyl)pyruvate. Prephenate + NAD+ <=> 3-(4-Hydroxyphenyl)pyruvate + CO2 + NADH + H+ (R01728, EC 1.3.1.12). Catalysed by cyclohexadieny/prephenate dehydrogenase: CX676_05200; prephenate dehydrogenase: CX676_11240.
L-Arogenate <=> L-Tyrosine. L-Arogenate + NAD+ <=> L-Tyrosine + CO2 + NADH + H+ (R00732, EC 1.3.1.43). Catalysed by cyclohexadieny/prephenate dehydrogenase: CX676_05200.
alpha-D-Glucose 6-phosphate <=> D-Glucose 1-phosphate. D-Glucose 1-phosphate <=> alpha-D-Glucose 6-phosphate (R00959, EC 5.4.2.2). Catalysed by phosphoglucomutase: CX676_17165.
Phosphatidate <=> CDP-diacylglycerol. CTP + Phosphatidate <=> Diphosphate + CDP-diacylglycerol (R01799, EC 2.7.7.41). Catalysed by phosphatidate cytidylyltransferase: CX676_05005.
L-Arogenate <=> L-Phenylalanine. L-Arogenate <=> L-Phenylalanine + H2O + CO2 (R00691, EC 4.2.1.51). Catalysed by prephenate dehydratase: CX676_05155.
GDP-4-dehydro-6-deoxy-D-mannose <=> GDP-4-dehydro-3,6-dideoxy-alpha-D-mannose. GDP-4-dehydro-6-deoxy-D-mannose + L-Glutamate <=> GDP-4-dehydro-3,6-dideoxy-alpha-D-mannose + 2-Oxoglutarate + Ammonia (R11409, EC 4.2.1.168). Catalysed by GDP-4-dehydro-6-deoxy-alpha-D-mannose 3-dehydratase: CX676_04245.
UDP-glucose <=> UDP-6-sulfoquinovose. UDP-glucose + Sulfite <=> UDP-6-sulfoquinovose + H2O (R05775, EC 3.13.1.1). Catalysed by UDP-sulfoquinovose synthase: CX676_03430.
6-Dehydro-D-glucose <=> D-Glucose. D-Glucose + NADP+ <=> 6-Dehydro-D-glucose + NADPH + H+ (R12997, EC 1.1.1.432). Catalysed by 6-dehydroglucose reductase: CX676_02720.
Nitrate <=> Nitrite. Nitrate + Hydroquinone <=> Nitrite + Quinone + H2O (R09497, EC 1.7.5.1). Catalysed by nitrate reductase / nitrite oxidoreductase, alpha subunit: CX676_08900, CX676_21060; nitrate reductase / nitrite oxidoreductase, beta subunit: narH; nitrate reductase gamma subunit: narI.
D-Glucose 1-phosphate <=> D-Glucose 6-phosphate (R08639, EC 5.4.2.2). Catalysed by phosphoglucomutase: CX676_17165.
Hexadecanoic acid <=> Palmitoyl-CoA. ATP + Hexadecanoic acid + CoA <=> AMP + Palmitoyl-CoA + Diphosphate (R01280, EC 6.2.1.3). Catalysed by long-chain-fatty-acid---CoA ligase: CX676_11080.
Ubiquinone + NADH + H+ => Ubiquinol + NAD+. Ubiquinone + NADH + H+ + 4 H+ <=> Ubiquinol + NAD+ + 4 H+ (R11945, EC 7.1.1.2). Catalysed by NADH-quinone oxidoreductase subunit A: CX676_00270; NADH-quinone oxidoreductase subunit B: CX676_00275; NADH-quinone oxidoreductase subunit C: CX676_00280; NADH-quinone oxidoreductase subunit D: CX676_00285; NADH-quinone oxidoreductase subunit E: CX676_00295; NADH-quinone oxidoreductase subunit F: CX676_00310; NADH-quinone oxidoreductase subunit G: CX676_00340; NADH-quinone oxidoreductase subunit H: CX676_00350; NADH-quinone oxidoreductase subunit I: CX676_00360; NADH-quinone oxidoreductase subunit J: CX676_00370; NADH-quinone oxidoreductase subunit K: CX676_00375; NADH-quinone oxidoreductase subunit L: CX676_00380; NADH-quinone oxidoreductase subunit M: CX676_00385; NADH-quinone oxidoreductase subunit N: CX676_00390.
D-Ribose 5-phosphate <=> 5-Phospho-alpha-D-ribose 1-diphosphate. ATP + D-Ribose 5-phosphate <=> AMP + 5-Phospho-alpha-D-ribose 1-diphosphate (R01049, EC 2.7.6.1). Catalysed by ribose-phosphate pyrophosphokinase: CX676_03875.
Thiosulfate <=> Sulfate. Thiosulfate + 5 H2O + 8 Ferricytochrome c <=> 2 Sulfate + 8 Ferrocytochrome c + 10 H+ (R10151). Catalysed by sulfur-oxidizing protein SoxY: CX676_13530, CX676_18505; sulfur-oxidizing protein SoxZ: soxZ (CX676_18510).
Hydrogen sulfide <=> Sulfur. Hydrogen sulfide + 2 Ferricytochrome c <=> Sulfur + 2 Ferrocytochrome c + 2 H+ (R09499, EC 1.8.2.3). Catalysed by sulfide dehydrogenase [flavocytochrome c] flavoprotein chain: CX676_04050.
2-Oxoadipate <=> Glutaryl-CoA. 2-Oxoadipate + CoA + NAD+ <=> Glutaryl-CoA + CO2 + NADH + H+ (R01933, EC 1.2.1.-). Catalysed by dihydrolipoyl dehydrogenase: lpdA; 2-oxoglutarate dehydrogenase E2 component (dihydrolipoamide succinyltransferase): CX676_02430.
3-Dehydroshikimate <=> 3,4-Dihydroxybenzoate. 3-Dehydroshikimate <=> 3,4-Dihydroxybenzoate + H2O (R01627, EC 4.2.1.118). Catalysed by 3-dehydroshikimate dehydratase: CX676_15715.
Malonyl-[acyl-carrier protein] + Hexadecanoyl-[acp] <=> 3-Oxostearoyl-[acp]. Hexadecanoyl-[acp] + Malonyl-[acyl-carrier protein] <=> 3-Oxostearoyl-[acp] + Acyl-carrier protein + CO2 (R07762, EC 2.3.1.179, 2.3.1.41). Catalysed by 3-oxoacyl-[acyl-carrier-protein] synthase I: CX676_02635, CX676_19605; 3-oxoacyl-[acyl-carrier-protein] synthase II: fabF.
3-Oxostearoyl-[acp] <=> (3R)-3-Hydroxyoctadecanoyl-[acyl-carrier protein]. 3-Oxostearoyl-[acp] + NADPH + H+ <=> (3R)-3-Hydroxyoctadecanoyl-[acyl-carrier protein] + NADP+ (R07763, EC 1.1.1.100). Catalysed by 3-oxoacyl-[acyl-carrier protein] reductase: CX676_05905, CX676_07525, fabG, CX676_14225, CX676_20310.
(3R)-3-Hydroxyoctadecanoyl-[acyl-carrier protein] <=> (2E)-Octadecenoyl-[acp]. (3R)-3-Hydroxyoctadecanoyl-[acyl-carrier protein] <=> (2E)-Octadecenoyl-[acp] + H2O (R07764, EC 2.3.1.-, 4.2.1.-). Catalysed by 3-hydroxyacyl-[acyl-carrier-protein] dehydratase: fabZ.
(2E)-Octadecenoyl-[acp] <=> Octadecanoyl-[acyl-carrier protein]. (2E)-Octadecenoyl-[acp] + NADH + H+ <=> Octadecanoyl-[acyl-carrier protein] + NAD+ (R07765, EC 1.3.1.9). Catalysed by enoyl-[acyl-carrier protein] reductase I: CX676_02630, CX676_06440.
Retinol <=> Retinal. Retinol + NAD+ <=> Retinal + NADH + H+ (R02124, EC 1.1.1.1). Catalysed by S-(hydroxymethyl)glutathione dehydrogenase / alcohol dehydrogenase: CX676_13670, CX676_16205; alcohol dehydrogenase, propanol-preferring: CX676_20700.
CoA <=> Acyl-carrier protein. CoA + Apo-[acyl-carrier protein] <=> Adenosine 3',5'-bisphosphate + Acyl-carrier protein (R01625, EC 2.7.8.7). Catalysed by holo-[acyl-carrier protein] synthase: CX676_12135.
Pantetheine 4'-phosphate <=> Dephospho-CoA. Dephospho-CoA + H2O <=> Pantetheine 4'-phosphate + AMP (R03036, EC 3.6.1.9). Catalysed by nucleoside triphosphate diphosphatase: CX676_15580.
Acetyl-CoA <=> Malonyl-CoA. Malonyl-CoA <=> Acetyl-CoA + CO2 (R00233, EC 4.1.1.9). Catalysed by malonyl-CoA decarboxylase: CX676_17400.
Acetoacetyl-CoA <=> Acetoacetate. Succinyl-CoA + Acetoacetate <=> Succinate + Acetoacetyl-CoA (R00410, EC 2.8.3.5). Catalysed by 3-oxoacid CoA-transferase subunit A: CX676_11245; 3-oxoacid CoA-transferase subunit B: CX676_11250.
Acetoacetyl-CoA <=> (S)-3-Hydroxybutanoyl-CoA. (S)-3-Hydroxybutanoyl-CoA + NADP+ <=> Acetoacetyl-CoA + NADPH + H+ (R01976, EC 1.1.1.157). Catalysed by 3-hydroxybutyryl-CoA dehydrogenase: CX676_11365.
(S)-3-Hydroxybutanoyl-CoA <=> (R)-3-Hydroxybutanoyl-CoA (R03276, EC 5.1.2.3). Catalysed by 3-hydroxyacyl-CoA dehydrogenase / enoyl-CoA hydratase / 3-hydroxybutyryl-CoA epimerase: CX676_09725.
(R)-3-Hydroxybutanoyl-CoA <=> Poly-beta-hydroxybutyrate. n (R)-3-Hydroxybutanoyl-CoA <=> Poly-beta-hydroxybutyrate + n CoA (R04254, EC 2.3.1.304). Catalysed by poly[(R)-3-hydroxyalkanoate] polymerase subunit PhaC: CX676_07690, CX676_21655.
Poly-beta-hydroxybutyrate <=> (R)-3-((R)-3-Hydroxybutanoyloxy)butanoate. Poly-beta-hydroxybutyrate + H2O <=> Poly[(R)-3-hydroxybutanoate]x + (R)-3-((R)-3-Hydroxybutanoyloxy)butanoate (R05118, EC 3.1.1.75). Catalysed by poly(3-hydroxybutyrate) depolymerase: CX676_07695.
3-Oxopropanoate <=> beta-Alanine. L-Alanine + 3-Oxopropanoate <=> Pyruvate + beta-Alanine (R00907, EC 2.6.1.18). Catalysed by beta-alanine--pyruvate transaminase: CX676_04165.
3-Oxopropanoate <=> beta-Alanine. beta-Alanine + 2-Oxoglutarate <=> 3-Oxopropanoate + L-Glutamate (R00908, EC 2.6.1.19). Catalysed by 4-aminobutyrate aminotransferase: gabT.
Propanoyl-CoA <=> Propanoyl phosphate. Propanoyl-CoA + Orthophosphate <=> Propanoyl phosphate + CoA (R00921, EC 2.3.1.8). Catalysed by phosphate acetyltransferase: pta.
Methylmalonate <=> (R)-Methylmalonyl-CoA. Methylmalonate + CoA + ATP <=> (R)-Methylmalonyl-CoA + AMP + Diphosphate (R03383, EC 6.2.1.-). Catalysed by malonyl-CoA/methylmalonyl-CoA synthetase: CX676_17405, CX676_18185.
Propanoyl-CoA <=> 2-Methylacetoacetyl-CoA. Propanoyl-CoA + Acetyl-CoA <=> CoA + 2-Methylacetoacetyl-CoA (R00927, EC 2.3.1.16). Catalysed by acetyl-CoA acyltransferase: CX676_20655.
Glyoxylate + L-Aspartate <=> Oxaloacetate + Glycine. Glycine + Oxaloacetate <=> Glyoxylate + L-Aspartate (R00373, EC 2.6.1.35). Catalysed by glycine---oxaloacetate transaminase: CX676_03975.
L-Glutamate <=> L-Glutamine. L-Glutamine + H2O <=> L-Glutamate + Ammonia (R00256, EC 3.5.1.2, 6.3.5.5). Catalysed by glutaminase: CX676_12555; carbamoyl-phosphate synthase large subunit: CX676_11890; carbamoyl-phosphate synthase small subunit: CX676_06750; phosphoribosylformylglycinamidine synthase subunit PurQ / glutaminase: CX676_00055.
L-Glutamate <=> D-Glutamate (R00260, EC 5.1.1.3). Catalysed by glutamate racemase: murI (CX676_01080).
2-Oxoglutarate <=> L-Glutamate. 2 L-Glutamate + NADP+ <=> L-Glutamine + 2-Oxoglutarate + NADPH + H+ (R00114, EC 1.4.1.13). Catalysed by glutamate synthase (NADPH) large chain: CX676_17520; glutamate synthase (NADPH) small chain: CX676_17530.
L-Glutamate <=> (S)-1-Pyrroline-5-carboxylate. (S)-1-Pyrroline-5-carboxylate + NAD+ + 2 H2O <=> L-Glutamate + NADH + H+ (R00707, EC 1.2.1.88). Catalysed by RHH-type transcriptional regulator, proline utilization regulon repressor / proline dehydrogenase / delta 1-pyrroline-5-carboxylate dehydrogenase: CX676_03510, CX676_05055.
2-Oxoglutarate <=> L-Glutamate. L-Glutamate + NAD+ + H2O <=> 2-Oxoglutarate + Ammonia + NADH + H+ (R00243, EC 1.4.1.3). Catalysed by glutamate dehydrogenase (NAD(P)+): CX676_10235.
Glyoxylate <=> Glycolate. Glycolate + NADP+ <=> Glyoxylate + NADPH + H+ (R00465, EC 1.1.1.79). Catalysed by glyoxylate/hydroxypyruvate reductase: CX676_08110.
(4R)-4-Hydroxy-2-oxoglutarate <=> L-erythro-4-Hydroxyglutamate. L-erythro-4-Hydroxyglutamate + 2-Oxoglutarate <=> (4R)-4-Hydroxy-2-oxoglutarate + L-Glutamate (R05052, EC 2.6.1.1). Catalysed by aspartate aminotransferase: CX676_01205; aspartate aminotransferase: CX676_16825.
L-erythro-4-Hydroxyglutamate <=> L-1-Pyrroline-3-hydroxy-5-carboxylate. L-1-Pyrroline-3-hydroxy-5-carboxylate + NAD+ + 2 H2O <=> L-erythro-4-Hydroxyglutamate + NADH + H+ (R04444, EC 1.2.1.88). Catalysed by RHH-type transcriptional regulator, proline utilization regulon repressor / proline dehydrogenase / delta 1-pyrroline-5-carboxylate dehydrogenase: CX676_03510, CX676_05055.
L-erythro-4-Hydroxyglutamate <=> L-1-Pyrroline-3-hydroxy-5-carboxylate. L-1-Pyrroline-3-hydroxy-5-carboxylate + NADP+ + 2 H2O <=> L-erythro-4-Hydroxyglutamate + NADPH + H+ (R04445, EC 1.2.1.88). Catalysed by RHH-type transcriptional regulator, proline utilization regulon repressor / proline dehydrogenase / delta 1-pyrroline-5-carboxylate dehydrogenase: CX676_03510, CX676_05055.
L-erythro-4-Hydroxyglutamate <=> L-4-Hydroxyglutamate semialdehyde. L-erythro-4-Hydroxyglutamate + NADH + H+ <=> L-4-Hydroxyglutamate semialdehyde + NAD+ + H2O (R05051, EC 1.2.1.88). Catalysed by RHH-type transcriptional regulator, proline utilization regulon repressor / proline dehydrogenase / delta 1-pyrroline-5-carboxylate dehydrogenase: CX676_03510, CX676_05055.
(4R)-4-Hydroxy-2-oxoglutarate <=> L-erythro-4-Hydroxyglutamate. D-Aspartate + (4R)-4-Hydroxy-2-oxoglutarate <=> Oxaloacetate + L-erythro-4-Hydroxyglutamate (R05053, EC 2.6.1.21). Catalysed by D-alanine transaminase: CX676_15575.
Glyoxylate <=> Glycolate. Glycolate + Acceptor <=> Glyoxylate + Reduced acceptor (R00476, EC 1.1.99.14). Catalysed by glycolate dehydrogenase FAD-linked subunit: CX676_20405; glycolate dehydrogenase FAD-binding subunit: CX676_20400; glycolate dehydrogenase iron-sulfur subunit: CX676_20395.
L-Serine + Glyoxylate <=> Glycine + Hydroxypyruvate. L-Serine + Pyruvate <=> Hydroxypyruvate + L-Alanine (R00585, EC 2.6.1.51). Catalysed by alanine-glyoxylate transaminase / serine-glyoxylate transaminase / serine-pyruvate transaminase: CX676_11970, CX676_17825.
Glycine <=> L-2-Amino-3-oxobutanoic acid. Acetyl-CoA + Glycine <=> CoA + L-2-Amino-3-oxobutanoic acid (R00371, EC 2.3.1.29). Catalysed by glycine C-acetyltransferase: CX676_06000.
Glycine <=> L-Threonine. L-Threonine <=> Glycine + Acetaldehyde (R00751, EC 4.1.2.48). Catalysed by threonine aldolase: CX676_02990.
L-Threonine <=> L-2-Amino-3-oxobutanoic acid. L-Threonine + NAD+ <=> L-2-Amino-3-oxobutanoic acid + NADH + H+ (R01465, EC 1.1.1.103). Catalysed by threonine 3-dehydrogenase: CX676_06005.
L-Aspartate <=> D-Aspartate (R00491, EC 5.1.1.13). Catalysed by aspartate racemase: CX676_00260.
Pyruvate <=> (S)-Lactate. (S)-Lactate + 2 Ferricytochrome c <=> Pyruvate + 2 Ferrocytochrome c + 2 H+ (R00196, EC 1.1.2.3). Catalysed by L-lactate dehydrogenase (cytochrome): lldD (CX676_04440).
Acetate <=> Acetyl adenylate. ATP + Acetate <=> Diphosphate + Acetyl adenylate (R00316, EC 6.2.1.1). Catalysed by acetyl-CoA synthetase: acs, CX676_05595, CX676_12075.
Acetyl adenylate <=> Acetyl-CoA. Acetyl adenylate + CoA <=> AMP + Acetyl-CoA (R00236, EC 6.2.1.1). Catalysed by acetyl-CoA synthetase: acs, CX676_05595, CX676_12075.
Acetaldehyde <=> Acetate. Acetaldehyde + NAD+ + H2O <=> Acetate + NADH + H+ (R00710, EC 1.2.1.3). Catalysed by aldehyde dehydrogenase (NAD+): CX676_08440, CX676_11095, CX676_18165.
Acetaldehyde <=> Acetate. Acetaldehyde + NADP+ + H2O <=> Acetate + NADPH + H+ (R00711, EC 1.2.1.-). Catalysed by aldehyde dehydrogenase: CX676_03205.
Phosphonoacetaldehyde <=> Phosphonoacetate. Phosphonoacetaldehyde + NAD+ + H2O <=> Phosphonoacetate + NADH + H+ (R04251, EC 1.2.1.-). Catalysed by phosphonoacetaldehyde dehydrogenase: phnY (CX676_16680).
Phosphonoacetate <=> Acetate. Phosphonoacetate + H2O <=> Acetate + Orthophosphate (R00318, EC 3.11.1.2). Catalysed by phosphonoacetate hydrolase: phnA (CX676_16685).
alpha-D-Ribose 1,2-cyclic phosphate 5-phosphate <=> D-Ribose 1,5-bisphosphate. alpha-D-Ribose 1,2-cyclic phosphate 5-phosphate + H2O <=> D-Ribose 1,5-bisphosphate (R10205, EC 3.1.4.55). Catalysed by phosphoribosyl 1,2-cyclic phosphate phosphodiesterase: CX676_02115.
(S)-Lactate <=> Lactoyl-CoA. Lactoyl-CoA + Propanoate <=> (S)-Lactate + Propanoyl-CoA (R01449, EC 2.8.3.1). Catalysed by propionate CoA-transferase: CX676_03420, CX676_13465.
(R)-Lactate <=> Methylglyoxal. (R)-Lactate <=> Methylglyoxal + H2O (R09796, EC 4.2.1.130). Catalysed by D-lactate dehydratase / protein deglycase: CX676_03515.
Pyruvate <=> (R)-Lactate. (R)-Lactate + 2 Ferricytochrome c <=> Pyruvate + 2 Ferrocytochrome c + 2 H+ (R00197, EC 1.1.2.4). Catalysed by D-lactate dehydrogenase (cytochrome): CX676_06860.
Pyruvate <=> Acetyl-CoA. Pyruvate + CoA + NAD+ <=> Acetyl-CoA + CO2 + NADH + H+ (R00209, EC 1.2.1.104). Catalysed by pyruvate dehydrogenase E1 component subunit alpha: pdhA (CX676_18095); pyruvate dehydrogenase E1 component subunit beta: CX676_18090; pyruvate dehydrogenase E1 component: aceE (CX676_21615); dihydrolipoyl dehydrogenase: lpdA; pyruvate dehydrogenase E2 component (dihydrolipoyllysine-residue acetyltransferase): CX676_18085, aceF (CX676_21620).
Pyruvate <=> (R)-Lactate. (R)-Lactate + NAD+ <=> Pyruvate + NADH + H+ (R00704, EC 1.1.1.28). Catalysed by D-lactate dehydrogenase (quinone): CX676_22285.
Pyruvate <=> L-Cysteine. L-Cysteine + H2O <=> Hydrogen sulfide + Pyruvate + Ammonia (R00782, EC 4.4.1.13). Catalysed by cysteine-S-conjugate beta-lyase: CX676_11515.
L-Cystine <=> Thiocysteine. L-Cystine + H2O <=> Pyruvate + Ammonia + Thiocysteine (R02408, EC 4.4.1.13). Catalysed by cysteine-S-conjugate beta-lyase: CX676_11515.
L-Cysteate <=> 3-Sulfopyruvate. L-Cysteate + 2-Oxoglutarate <=> 3-Sulfopyruvate + L-Glutamate (R02433, EC 2.6.1.1). Catalysed by aspartate aminotransferase: CX676_01205; aspartate aminotransferase: CX676_16825.
Pyruvate <=> D-Alanine. D-Alanine + 2-Oxoglutarate <=> Pyruvate + D-Glutamate (R01148, EC 2.6.1.21). Catalysed by D-alanine transaminase: CX676_15575.
D-Alanine <=> D-Alanyl-D-alanine. ATP + 2 D-Alanine <=> ADP + Orthophosphate + D-Alanyl-D-alanine (R01150, EC 6.3.2.4). Catalysed by D-alanine-D-alanine ligase: CX676_09470.
Pyruvate <=> D-Alanine. D-Amino acid + Pyruvate <=> 2-Oxo acid + D-Alanine (R01344, EC 2.6.1.21). Catalysed by D-alanine transaminase: CX676_15575.
Pyruvate <=> Mercaptopyruvate. Mercaptopyruvate + Thioredoxin <=> Hydrogen sulfide + Pyruvate + Thioredoxin disulfide (R03105, EC 2.8.1.2). Catalysed by thiosulfate/3-mercaptopyruvate sulfurtransferase: CX676_16830.
3-Sulfinylpyruvate <=> 3-Sulfino-L-alanine. 3-Sulfino-L-alanine + 2-Oxoglutarate <=> 3-Sulfinylpyruvate + L-Glutamate (R02619, EC 2.6.1.1). Catalysed by aspartate aminotransferase: CX676_01205; aspartate aminotransferase: CX676_16825.
L-Cysteine + [Enzyme]-cysteine <=> [Enzyme]-S-sulfanylcysteine. [Enzyme]-cysteine + L-Cysteine <=> [Enzyme]-S-sulfanylcysteine + L-Alanine (R07460, EC 2.8.1.7). Catalysed by cysteine desulfurase: CX676_18775.
Sulfoacetaldehyde <=> Acetyl phosphate. Sulfoacetaldehyde + Orthophosphate <=> Acetyl phosphate + Sulfite (R05651, EC 2.3.3.15). Catalysed by sulfoacetaldehyde acetyltransferase: xsc (CX676_08705).
Taurine <=> Sulfoacetaldehyde. Taurine + H2O + 2 Ferricytochrome c <=> Sulfoacetaldehyde + Ammonia + 2 Ferrocytochrome c + 2 H+ (R01685, EC 1.4.2.-). Catalysed by taurine dehydrogenase small subunit: CX676_08695; taurine dehydrogenase large subunit: CX676_08700.
Pyruvate <=> (R)-Lactate. (R)-Lactate + Quinone <=> Pyruvate + Hydroquinone (R11591, EC 1.1.5.12). Catalysed by D-lactate dehydrogenase (quinone): CX676_22285.
Mercaptopyruvate <=> L-Cysteine. L-Cysteine + 2-Oxoglutarate <=> Mercaptopyruvate + Glutamate (R00896, EC 2.6.1.1). Catalysed by aspartate aminotransferase: CX676_01205; aspartate aminotransferase: CX676_16825.
Phosphoenolpyruvate <=> Pyruvate. Nucleoside triphosphate + Pyruvate <=> NDP + Phosphoenolpyruvate (R02320, EC 2.7.1.40). Catalysed by pyruvate kinase: pyk.
Oxaloacetate <=> L-Aspartate. L-Aspartate + H2O + Oxygen <=> Oxaloacetate + Ammonia + Hydrogen peroxide (R00357, EC 1.4.3.16). Catalysed by L-aspartate oxidase: CX676_01410.
Glycine + Glyoxylate <=> D-erythro-3-Hydroxyaspartate. D-erythro-3-Hydroxyaspartate <=> Glycine + Glyoxylate (R09718, EC 4.1.3.41). Catalysed by 3-hydroxy-D-aspartate aldolase: CX676_03985.
D-erythro-3-Hydroxyaspartate <=> Iminoaspartate. D-erythro-3-Hydroxyaspartate <=> Iminoaspartate + H2O (R13464, EC 4.2.1.184). Catalysed by (3S)-3-hydroxy-D-aspartate dehydratase: CX676_03980.
Glyoxylate <=> Glycolate. Glycolate + NAD+ <=> Glyoxylate + NADH + H+ (R00717, EC 1.1.1.26). Catalysed by glyoxylate reductase: CX676_02700.
2-Oxoglutarate <=> Succinyl-CoA. 2-Oxoglutarate + CoA + NAD+ <=> Succinyl-CoA + CO2 + NADH + H+ (R08549, EC 1.2.1.105). Catalysed by 2-oxoglutarate dehydrogenase E1 component: sucA; dihydrolipoyl dehydrogenase: lpdA; 2-oxoglutarate dehydrogenase E2 component (dihydrolipoamide succinyltransferase): CX676_02430.
D-Glutamate <=> D-Glutamine. D-Glutamine + H2O <=> D-Glutamate + Ammonia (R01579, EC 3.5.1.2). Catalysed by glutaminase: CX676_12555; phosphoribosylformylglycinamidine synthase subunit PurQ / glutaminase: CX676_00055.
